One subsystem of FNEB6-bin-1_model_KBase_model (celawson87/reverseEcology), a genome-scale metabolic model of an organism or community that the file does not name: 6 reactions and 4 genes.
The model file names no subsystems; reactions are grouped by the subsystem or pathway that their identifiers have in BiGG, VMH, KEGG or MetaCyc, so a group may be only a fragment of its pathway.

- H2O + Glycerophosphocholine -> H+ + Glycerol-3-phosphate + Choline in the cytosol_0. sn-Glycero-3-phosphocholine glycerophosphohydrolase (EC 3.1.4.2, 3.1.4.46), encoded by FNEB6-bin-1.genome.CDS.3007.
- NADP + Glycerol-3-phosphate <-> NADPH + H+ + Glycerone-phosphate in the cytosol_0. sn-Glycerol-3-phosphate:NADP+ 2-oxidoreductase (EC 1.1.1.94), encoded by ((FNEB6-bin-1.genome.CDS.3018)) or ((FNEB6-bin-1.genome.CDS.3018)).
- NAD + Glycerol-3-phosphate <-> NADH + H+ + Glycerone-phosphate in the cytosol_0. sn-Glycerol-3-phosphate:NAD+ 2-oxidoreductase (EC 1.1.1.8, 1.1.1.94), encoded by ((FNEB6-bin-1.genome.CDS.3018)) or ((FNEB6-bin-1.genome.CDS.3018)).
- FAD + H+ + Glycerol-3-phosphate <-> Glycerone-phosphate + FADH2 in the cytosol_0. sn-Glycerol-3-phosphate:(acceptor) 2-oxidoreductase (EC 1.1.5.3, 1.1.99.5), encoded by FNEB6-bin-1.genome.CDS.2231.
- H2O + Glycerophosphoethanolamine -> H+ + Glycerol-3-phosphate + Aminoethanol in the cytosol_0. sn-Glycero-3-phosphoethanolamine glycerophosphohydrolase (EC 3.1.4.2, 3.1.4.46), encoded by FNEB6-bin-1.genome.CDS.3007.
- Aminoethanol -> NH3 + Acetaldehyde in the cytosol_0. ethanolamine ammonia lyase acetaldehyde forming (EC 4.3.1.7), encoded by FNEB6-bin-1.genome.CDS.1928.

Subsystem: Glycerophospholipid metabolism